A KEGG organism pathway
Organism: Vibrio gigantis (Prokaryotes > Bacteria > other Gammaproteobacteria > Vibrio)
Projected from a reference pathway through KEGG orthologs, so not all of it need apply to this organism.
Only part of this genome's gene assignments is listed here. (part 3 of 8)

Reaction sequence 18:
(7) New starting compound: UDP <=> dUDP. dUDP + Thioredoxin disulfide + H2O <=> Thioredoxin + UDP (R02018, EC 1.17.4.1). Catalysed by ribonucleoside-diphosphate reductase alpha chain: nrdE, nrdA; ribonucleoside-diphosphate reductase beta chain: nrdF, nrdB.
(8) dUDP <=> dUTP. ATP + dUDP <=> ADP + dUTP (R02331, EC 2.7.4.6). Catalysed by nucleoside-diphosphate kinase: ndk.

Reaction sequence 19:
(1) Oxaloacetate <=> Phosphoenolpyruvate. ATP + Oxaloacetate <=> ADP + Phosphoenolpyruvate + CO2 (R00341, EC 4.1.1.49). Catalysed by phosphoenolpyruvate carboxykinase (ATP): pckA (MID13_00580).
(2) Phosphoenolpyruvate <=> 2-Phospho-D-glycerate. 2-Phospho-D-glycerate <=> Phosphoenolpyruvate + H2O (R00658, EC 4.2.1.11). Catalysed by enolase 1/2/3: eno (MID13_13065).
(3) 2-Phospho-D-glycerate <=> 3-Phospho-D-glycerate (R01518, EC 5.4.2.12). Catalysed by 2,3-bisphosphoglycerate-independent phosphoglycerate mutase: gpmM (MID13_01120).
(4) 3-Phospho-D-glycerate <=> 3-Phospho-D-glyceroyl phosphate. ATP + 3-Phospho-D-glycerate <=> ADP + 3-Phospho-D-glyceroyl phosphate (R01512, EC 2.7.2.3). Catalysed by phosphoglycerate kinase: MID13_13245.
(5) 3-Phospho-D-glyceroyl phosphate <=> D-Glyceraldehyde 3-phosphate. D-Glyceraldehyde 3-phosphate + Orthophosphate + NAD+ <=> 3-Phospho-D-glyceroyl phosphate + NADH + H+ (R01061, EC 1.2.1.12). Catalysed by glyceraldehyde 3-phosphate dehydrogenase (phosphorylating): MID13_21390.
(6) D-Glyceraldehyde 3-phosphate <=> Glycerone phosphate (R01015, EC 5.3.1.1). Catalysed by triosephosphate isomerase (TIM): tpiA (MID13_14430).
(7) Glycerone phosphate + D-Glyceraldehyde 3-phosphate <=> D-Fructose 1,6-bisphosphate. D-Fructose 1,6-bisphosphate <=> Glycerone phosphate + D-Glyceraldehyde 3-phosphate (R01068, EC 4.1.2.13). Catalysed by fructose-bisphosphate aldolase, class II: fbaA (MID13_13240), MID13_22230.
(8) D-Fructose 1,6-bisphosphate <=> D-Fructose 6-phosphate. D-Fructose 1,6-bisphosphate + H2O <=> D-Fructose 6-phosphate + Orthophosphate (R00762, EC 3.1.3.11). Catalysed by fructose-1,6-bisphosphatase II: glpX (MID13_14405); fructose-1,6-bisphosphatase I: fbp (MID13_13745).

Reaction sequence 20:
(1) Oxaloacetate + Propanoyl-CoA <=> 2-Methylcitrate. 2-Methylcitrate + CoA <=> Propanoyl-CoA + Oxaloacetate + H2O (R00931, EC 2.3.3.5). Catalysed by 2-methylcitrate synthase: prpC.
(2) 2-Methylcitrate <=> 2-Methyl-trans-aconitate. 2-Methylcitrate <=> 2-Methyl-trans-aconitate + H2O (R11263, EC 4.2.1.117). Catalysed by 2-methylcitrate dehydratase (2-methyl-trans-aconitate forming): acnD (MID13_08640).
(3) 2-Methyl-trans-aconitate <=> (Z)-But-2-ene-1,2,3-tricarboxylate (R11264, EC 5.3.3.-). Catalysed by 2-methylaconitate isomerase: prpF (MID13_08635).
(4) (Z)-But-2-ene-1,2,3-tricarboxylate <=> (2S,3R)-3-Hydroxybutane-1,2,3-tricarboxylate. (2S,3R)-3-Hydroxybutane-1,2,3-tricarboxylate <=> (Z)-But-2-ene-1,2,3-tricarboxylate + H2O (R04425, EC 4.2.1.99). Catalysed by aconitate hydratase 2 / 2-methylisocitrate dehydratase: acnB.
(5) (2S,3R)-3-Hydroxybutane-1,2,3-tricarboxylate <=> Succinate. (2S,3R)-3-Hydroxybutane-1,2,3-tricarboxylate <=> Pyruvate + Succinate (R00409, EC 4.1.3.30). Catalysed by isocitrate/methylisocitrate lyase: MID13_17100; methylisocitrate lyase: prpB (MID13_08650).
(6) Succinate <=> Fumarate. Reaction R02164 (sdhA, MID13_11275, sdhC, sdhD, frdA, MID13_01195, frdC, frdD), as in step 8 of reaction sequence 6.
(7) Fumarate <=> (S)-Malate. Reaction R01082 (MID13_06240, MID13_14550), as in step 9 of reaction sequence 6.
(8) (S)-Malate <=> Oxaloacetate. Reaction R00342 (mdh), as in step 10 of reaction sequence 6.

Reaction sequence 21:
(1) Phosphoenolpyruvate + D-Erythrose 4-phosphate <=> 2-Dehydro-3-deoxy-D-arabino-heptonate 7-phosphate. Phosphoenolpyruvate + D-Erythrose 4-phosphate + H2O <=> 2-Dehydro-3-deoxy-D-arabino-heptonate 7-phosphate + Orthophosphate (R01826, EC 2.5.1.54). Catalysed by 3-deoxy-7-phosphoheptulonate synthase: MID13_02725, MID13_08490, aroG (MID13_21235).
(2) 2-Dehydro-3-deoxy-D-arabino-heptonate 7-phosphate <=> 3-Dehydroquinate. 2-Dehydro-3-deoxy-D-arabino-heptonate 7-phosphate <=> 3-Dehydroquinate + Orthophosphate (R03083, EC 4.2.3.4). Catalysed by 3-dehydroquinate synthase: aroB (MID13_14235).
(3) 3-Dehydroquinate <=> 3-Dehydroshikimate. 3-Dehydroquinate <=> 3-Dehydroshikimate + H2O (R03084, EC 4.2.1.10). Catalysed by 3-dehydroquinate dehydratase II: aroQ (MID13_14580).
(4) 3-Dehydroshikimate <=> Shikimate. Shikimate + NADP+ <=> 3-Dehydroshikimate + NADPH + H+ (R02413, EC 1.1.1.25). Catalysed by shikimate dehydrogenase: aroE (MID13_15370).
(5) Shikimate <=> Shikimate 3-phosphate. ATP + Shikimate <=> ADP + Shikimate 3-phosphate (R02412, EC 2.7.1.71). Catalysed by shikimate kinase: aroK (MID13_14240).
(6) Shikimate 3-phosphate <=> 5-O-(1-Carboxyvinyl)-3-phosphoshikimate. Phosphoenolpyruvate + Shikimate 3-phosphate <=> Orthophosphate + 5-O-(1-Carboxyvinyl)-3-phosphoshikimate (R03460, EC 2.5.1.19). Catalysed by 3-phosphoshikimate 1-carboxyvinyltransferase: aroA (MID13_10205).
(7) 5-O-(1-Carboxyvinyl)-3-phosphoshikimate <=> Chorismate. 5-O-(1-Carboxyvinyl)-3-phosphoshikimate <=> Chorismate + Orthophosphate (R01714, EC 4.2.3.5). Catalysed by chorismate synthase: aroC (MID13_11100).

Reaction sequence 22:
(1) D-Erythrose 4-phosphate <=> 4-Phospho-D-erythronate. D-Erythrose 4-phosphate + NAD+ + H2O <=> 4-Phospho-D-erythronate + NADH + H+ (R01825, EC 1.2.1.72). Catalysed by D-erythrose 4-phosphate dehydrogenase: epd (MID13_13250).
(2) 4-Phospho-D-erythronate <=> 2-Oxo-3-hydroxy-4-phosphobutanoate. 4-Phospho-D-erythronate + NAD+ <=> 2-Oxo-3-hydroxy-4-phosphobutanoate + NADH + H+ (R04210, EC 1.1.1.290). Catalysed by erythronate-4-phosphate dehydrogenase: MID13_11065.
(3) 2-Oxo-3-hydroxy-4-phosphobutanoate <=> O-Phospho-4-hydroxy-L-threonine. O-Phospho-4-hydroxy-L-threonine + 2-Oxoglutarate <=> 2-Oxo-3-hydroxy-4-phosphobutanoate + L-Glutamate (R05085, EC 2.6.1.52). Catalysed by phosphoserine aminotransferase: serC (MID13_06110).
(4) O-Phospho-4-hydroxy-L-threonine <=> 2-Amino-3-oxo-4-phosphonooxybutyrate. O-Phospho-4-hydroxy-L-threonine + NAD+ <=> 2-Amino-3-oxo-4-phosphonooxybutyrate + NADH + H+ (R05681, EC 1.1.1.262). Catalysed by 4-hydroxythreonine-4-phosphate dehydrogenase: pdxA (MID13_01940).
(5) 2-Amino-3-oxo-4-phosphonooxybutyrate <=> 3-Amino-2-oxopropyl phosphate. 2-Amino-3-oxo-4-phosphonooxybutyrate <=> 3-Amino-2-oxopropyl phosphate + CO2 (R07406, EC 1.1.1.262). Catalysed by 4-hydroxythreonine-4-phosphate dehydrogenase: pdxA.
(6) 3-Amino-2-oxopropyl phosphate <=> Pyridoxine phosphate. 3-Amino-2-oxopropyl phosphate + 1-Deoxy-D-xylulose 5-phosphate <=> Pyridoxine phosphate + Orthophosphate + 2 H2O (R05838, EC 2.6.99.2). Catalysed by pyridoxine 5-phosphate synthase: pdxJ (MID13_13100).
(7) Pyridoxine phosphate <=> Pyridoxal phosphate. Pyridoxine phosphate + Oxygen <=> Hydrogen peroxide + Pyridoxal phosphate (R00278, EC 1.4.3.5). Catalysed by pyridoxamine 5'-phosphate oxidase: pdxH (MID13_15685).

Reaction sequence 23:
(1) D-Fructose 6-phosphate <=> D-Glucosamine 6-phosphate. L-Glutamine + D-Fructose 6-phosphate <=> L-Glutamate + D-Glucosamine 6-phosphate (R00768, EC 2.6.1.16). Catalysed by glutamine---fructose-6-phosphate transaminase (isomerizing): glmS (MID13_02055).
(2) D-Glucosamine 6-phosphate <=> alpha-D-Glucosamine 1-phosphate. alpha-D-Glucosamine 1-phosphate <=> D-Glucosamine 6-phosphate (R02060, EC 5.4.2.10). Catalysed by phosphoglucosamine mutase: glmM (MID13_12545).
(3) alpha-D-Glucosamine 1-phosphate <=> N-Acetyl-alpha-D-glucosamine 1-phosphate. Acetyl-CoA + alpha-D-Glucosamine 1-phosphate <=> CoA + N-Acetyl-alpha-D-glucosamine 1-phosphate (R05332, EC 2.3.1.157). Catalysed by bifunctional UDP-N-acetylglucosamine pyrophosphorylase / glucosamine-1-phosphate N-acetyltransferase: glmU (MID13_15530).
(4) N-Acetyl-alpha-D-glucosamine 1-phosphate <=> UDP-N-acetyl-alpha-D-glucosamine. UTP + N-Acetyl-alpha-D-glucosamine 1-phosphate <=> Diphosphate + UDP-N-acetyl-alpha-D-glucosamine (R00416, EC 2.7.7.23). Catalysed by bifunctional UDP-N-acetylglucosamine pyrophosphorylase / glucosamine-1-phosphate N-acetyltransferase: glmU.
(5) UDP-N-acetyl-alpha-D-glucosamine <=> UDP-N-acetyl-3-(1-carboxyvinyl)-D-glucosamine. Phosphoenolpyruvate + UDP-N-acetyl-alpha-D-glucosamine <=> UDP-N-acetyl-3-(1-carboxyvinyl)-D-glucosamine + Orthophosphate (R00660, EC 2.5.1.7). Catalysed by UDP-N-acetylglucosamine 1-carboxyvinyltransferase: MID13_01070, murA (MID13_13615).
(6) UDP-N-acetyl-3-(1-carboxyvinyl)-D-glucosamine <=> UDP-N-acetylmuramate. UDP-N-acetylmuramate + NAD+ <=> UDP-N-acetyl-3-(1-carboxyvinyl)-D-glucosamine + NADH + H+ (R03191, EC 1.3.1.98). Catalysed by UDP-N-acetylmuramate dehydrogenase: murB (MID13_01075), murB (MID13_14745). Alternatively: UDP-N-acetylmuramate + NADP+ <=> UDP-N-acetyl-3-(1-carboxyvinyl)-D-glucosamine + NADPH + H+ (R03192, EC 1.3.1.98). Catalysed by UDP-N-acetylmuramate dehydrogenase: murB.

Reaction sequence 24:
(1) Chorismate <=> Anthranilate. Chorismate + Ammonia <=> Anthranilate + Pyruvate + H2O (R00985, EC 4.1.3.27). Catalysed by anthranilate synthase component I: MID13_09770; anthranilate synthase component II: MID13_09775. Alternatively: Chorismate + L-Glutamine <=> Anthranilate + Pyruvate + L-Glutamate (R00986, EC 4.1.3.27). Catalysed by anthranilate synthase component I: MID13_09770; anthranilate synthase component II: MID13_09775.
(2) Anthranilate <=> N-(5-Phospho-D-ribosyl)anthranilate. N-(5-Phospho-D-ribosyl)anthranilate + Diphosphate <=> Anthranilate + 5-Phospho-alpha-D-ribose 1-diphosphate (R01073, EC 2.4.2.18). Catalysed by anthranilate phosphoribosyltransferase: trpD (MID13_09780).
(3) N-(5-Phospho-D-ribosyl)anthranilate <=> 1-(2-Carboxyphenylamino)-1-deoxy-D-ribulose 5-phosphate (R03509, EC 5.3.1.24). Catalysed by indole-3-glycerol phosphate synthase / phosphoribosylanthranilate isomerase: trpCF (MID13_09785).
(4) 1-(2-Carboxyphenylamino)-1-deoxy-D-ribulose 5-phosphate <=> Indoleglycerol phosphate. 1-(2-Carboxyphenylamino)-1-deoxy-D-ribulose 5-phosphate <=> Indoleglycerol phosphate + CO2 + H2O (R03508, EC 4.1.1.48). Catalysed by indole-3-glycerol phosphate synthase / phosphoribosylanthranilate isomerase: trpCF.
(5) Indoleglycerol phosphate <=> L-Tryptophan. L-Serine + Indoleglycerol phosphate <=> L-Tryptophan + D-Glyceraldehyde 3-phosphate + H2O (R02722, EC 4.2.1.20). Catalysed by tryptophan synthase alpha chain: trpA (MID13_09795); tryptophan synthase beta chain: trpB (MID13_09790).

Reaction sequence 25:
(1) L-Glutamine <=> Carbamoyl phosphate. 2 ATP + L-Glutamine + HCO3- + H2O <=> 2 ADP + Orthophosphate + L-Glutamate + Carbamoyl phosphate (R00575, EC 6.3.5.5). Catalysed by carbamoyl-phosphate synthase large subunit: carB (MID13_02385); carbamoyl-phosphate synthase small subunit: carA (MID13_02380).
(2) Carbamoyl phosphate <=> N-Carbamoyl-L-aspartate. Carbamoyl phosphate + L-Aspartate <=> Orthophosphate + N-Carbamoyl-L-aspartate (R01397, EC 2.1.3.2). Catalysed by aspartate carbamoyltransferase catalytic subunit: pyrB (MID13_13595), pyrB (MID13_14505); aspartate carbamoyltransferase regulatory subunit: pyrI (MID13_13600), pyrI (MID13_14510).
(3) N-Carbamoyl-L-aspartate <=> (S)-Dihydroorotate. (S)-Dihydroorotate + H2O <=> N-Carbamoyl-L-aspartate (R01993, EC 3.5.2.3). Catalysed by dihydroorotase: pyrC (MID13_17205).
(4) (S)-Dihydroorotate <=> Orotate. (S)-Dihydroorotate + Quinone <=> Orotate + Hydroquinone (R01868, EC 1.3.5.2). Catalysed by dihydroorotate dehydrogenase: pyrD (MID13_08410).
(5) Orotate + 5-Phospho-alpha-D-ribose 1-diphosphate <=> Orotidine 5'-phosphate. Orotidine 5'-phosphate + Diphosphate <=> Orotate + 5-Phospho-alpha-D-ribose 1-diphosphate (R01870, EC 2.4.2.10). Catalysed by orotate phosphoribosyltransferase: pyrE (MID13_00795).
(6) Orotidine 5'-phosphate <=> UMP. Orotidine 5'-phosphate <=> UMP + CO2 (R00965, EC 4.1.1.23). Catalysed by orotidine-5'-phosphate decarboxylase: pyrF (MID13_05225).

Reaction sequence 26:
(1) Acetyl-CoA + Oxaloacetate <=> Citrate. Reaction R00351 (MID13_11295, prpC), as in step 1 of reaction sequence 6.
(2) Citrate <=> cis-Aconitate. Reaction R01325 (acnB), as in step 2 of reaction sequence 6.
(3) cis-Aconitate <=> Isocitrate. Reaction R01900 (acnB), as in step 2 of reaction sequence 6.
(4) Isocitrate <=> Glyoxylate. Isocitrate <=> Succinate + Glyoxylate (R00479, EC 4.1.3.1). Catalysed by isocitrate/methylisocitrate lyase: MID13_17100.
(5) Acetyl-CoA + Glyoxylate <=> (S)-Malate. (S)-Malate + CoA <=> Acetyl-CoA + H2O + Glyoxylate (R00472, EC 2.3.3.9). Catalysed by malate synthase: MID13_17110, MID13_17185, aceB (MID13_22880).
(6) (S)-Malate <=> Oxaloacetate. Reaction R00342 (mdh), as in step 10 of reaction sequence 6.

Reaction sequence 27 (genes listed for only part of it):
(1) AMP <=> IMP. Reaction R00181.
(2) IMP <=> Inosine. IMP + H2O <=> Inosine + Orthophosphate (R01126, EC 3.1.3.5). Catalysed by 5'-nucleotidase: MID13_03265, MID13_19300; 5'/3'-nucleotidase: surE (MID13_13040); 5'-nucleotidase / UDP-sugar diphosphatase: ushA (MID13_03720).
(3) From the substrate of step 1: AMP <=> Adenosine. AMP + H2O <=> Adenosine + Orthophosphate (R00183, EC 3.1.3.5). Catalysed by 5'-nucleotidase: MID13_03265, MID13_19300; 5'/3'-nucleotidase: surE; 5'-nucleotidase / UDP-sugar diphosphatase: ushA.
(4) Adenosine <=> Inosine. Adenosine + H2O <=> Inosine + Ammonia (R01560, EC 3.5.4.4). Catalysed by adenosine deaminase: MID13_16095; purine-nucleoside/S-methyl-5'-thioadenosine phosphorylase / adenosine deaminase: pgeF (MID13_02795).
(5) Inosine <=> Hypoxanthine. Inosine + Orthophosphate <=> Hypoxanthine + alpha-D-Ribose 1-phosphate (R01863, EC 2.4.2.1). Catalysed by purine-nucleoside phosphorylase: deoD (MID13_12405), deoD (MID13_16835); purine-nucleoside/S-methyl-5'-thioadenosine phosphorylase / adenosine deaminase: pgeF; purine/pyrimidine-nucleoside phosphorylase: MID13_23160.
(6) Hypoxanthine <=> Xanthine. Hypoxanthine + NAD+ + H2O <=> Xanthine + NADH + H+ (R01768, EC 1.17.1.4). Catalysed by xanthine dehydrogenase small subunit: xdhA (MID13_22730); xanthine dehydrogenase large subunit: xdhB (MID13_22735).
(7) Xanthine <=> Urate. Xanthine + NAD+ + H2O <=> Urate + NADH + H+ (R02103, EC 1.17.1.4). Catalysed by xanthine dehydrogenase small subunit: xdhA; xanthine dehydrogenase large subunit: xdhB.

Reaction sequence 28:
(1) L-Glutamate <=> N-Acetyl-L-glutamate. Acetyl-CoA + L-Glutamate <=> CoA + N-Acetyl-L-glutamate (R00259, EC 2.3.1.1). Catalysed by argininosuccinate lyase / amino-acid N-acetyltransferase: argH (MID13_14300); amino-acid N-acetyltransferase: argA (MID13_03320); N-acetylglutamate synthase: MID13_07600.
(2) N-Acetyl-L-glutamate <=> N-Acetyl-L-glutamate 5-phosphate. ATP + N-Acetyl-L-glutamate <=> ADP + N-Acetyl-L-glutamate 5-phosphate (R02649, EC 2.7.2.8). Catalysed by acetylglutamate kinase: argB (MID13_14310).
(3) N-Acetyl-L-glutamate 5-phosphate <=> N-Acetyl-L-glutamate 5-semialdehyde. N-Acetyl-L-glutamate 5-semialdehyde + Orthophosphate + NADP+ <=> N-Acetyl-L-glutamate 5-phosphate + NADPH + H+ (R03443, EC 1.2.1.38). Catalysed by N-acetyl-gamma-glutamyl-phosphate reductase: argC (MID13_14315).
(4) N-Acetyl-L-glutamate 5-semialdehyde <=> N-Acetylornithine. N-Acetylornithine + 2-Oxoglutarate <=> N-Acetyl-L-glutamate 5-semialdehyde + L-Glutamate (R02283, EC 2.6.1.11). Catalysed by acetylornithine/N-succinyldiaminopimelate aminotransferase: MID13_14180.
(5) N-Acetylornithine <=> L-Ornithine. N-Acetylornithine + H2O <=> Acetate + L-Ornithine (R00669, EC 3.5.1.16). Catalysed by acetylornithine deacetylase: argE (MID13_14320).

Reaction sequence 29:
(1) IMP <=> Xanthosine 5'-phosphate. IMP + NAD+ + H2O <=> Xanthosine 5'-phosphate + NADH + H+ (R01130, EC 1.1.1.205). Catalysed by IMP dehydrogenase: guaB (MID13_03080).
(2) Xanthosine 5'-phosphate <=> GMP. ATP + Xanthosine 5'-phosphate + Ammonia <=> AMP + Diphosphate + GMP (R01230, EC 6.3.5.2). Catalysed by GMP synthase (glutamine-hydrolysing): guaA (MID13_03085). Alternatively: ATP + Xanthosine 5'-phosphate + L-Glutamine + H2O <=> AMP + Diphosphate + GMP + L-Glutamate (R01231, EC 6.3.5.2). Catalysed by GMP synthase (glutamine-hydrolysing): guaA.
(3) GMP <=> GDP. ATP + GMP <=> ADP + GDP (R00332, EC 2.7.4.8). Catalysed by guanylate kinase: gmk (MID13_00740).
(4) GDP <=> GTP. ATP + GDP <=> ADP + GTP (R00330, EC 2.7.4.6). Catalysed by nucleoside-diphosphate kinase: ndk.

Reaction sequence 30:
(1) UMP <=> UDP. ATP + UMP <=> ADP + UDP (R00158, EC 2.7.4.22). Catalysed by uridylate kinase: pyrH (MID13_11805).
(2) UDP <=> UTP. ATP + UDP <=> ADP + UTP (R00156, EC 2.7.4.6). Catalysed by nucleoside-diphosphate kinase: ndk.
(3) UTP <=> CTP. ATP + UTP + Ammonia <=> ADP + Orthophosphate + CTP (R00571, EC 6.3.4.2). Catalysed by CTP synthase: MID13_13070. Alternatively: ATP + UTP + L-Glutamine + H2O <=> ADP + Orthophosphate + CTP + L-Glutamate (R00573, EC 6.3.4.2). Catalysed by CTP synthase: MID13_13070.
(4) CTP <=> CDP. ATP + CDP <=> ADP + CTP (R00570, EC 2.7.4.6). Catalysed by nucleoside-diphosphate kinase: ndk.

Reaction sequence 31:
(1) Sedoheptulose 7-phosphate <=> D-glycero-beta-D-manno-Heptose 7-phosphate (R05645, EC 5.3.1.28). Catalysed by D-sedoheptulose 7-phosphate isomerase: lpcA (MID13_11670).
(2) D-glycero-beta-D-manno-Heptose 7-phosphate <=> D-glycero-beta-D-manno-Heptose 1,7-bisphosphate. ATP + D-glycero-beta-D-manno-Heptose 7-phosphate <=> ADP + D-glycero-beta-D-manno-Heptose 1,7-bisphosphate (R05646, EC 2.7.1.167). Catalysed by D-beta-D-heptose 7-phosphate kinase / D-beta-D-heptose 1-phosphate adenosyltransferase: hldE (MID13_02170).
(3) D-glycero-beta-D-manno-Heptose 1,7-bisphosphate <=> D-glycero-beta-D-manno-Heptose 1-phosphate. D-glycero-beta-D-manno-Heptose 1,7-bisphosphate + H2O <=> D-glycero-beta-D-manno-Heptose 1-phosphate + Orthophosphate (R05647, EC 3.1.3.82). Catalysed by D-glycero-D-manno-heptose 1,7-bisphosphate phosphatase: gmhB (MID13_11965).
(4) D-glycero-beta-D-manno-Heptose 1-phosphate <=> ADP-D-glycero-beta-D-manno-heptose. ATP + D-glycero-beta-D-manno-Heptose 1-phosphate <=> Diphosphate + ADP-D-glycero-beta-D-manno-heptose (R05644, EC 2.7.7.70). Catalysed by D-beta-D-heptose 7-phosphate kinase / D-beta-D-heptose 1-phosphate adenosyltransferase: hldE.
(5) ADP-D-glycero-beta-D-manno-heptose <=> ADP-L-glycero-beta-D-manno-heptose (R05176, EC 5.1.3.20). Catalysed by ADP-L-glycero-D-manno-heptose 6-epimerase: rfaD (MID13_00970).

Reaction sequence 32:
(1) L-Tyrosine <=> 3-(4-Hydroxyphenyl)pyruvate. L-Tyrosine + 2-Oxoglutarate <=> 3-(4-Hydroxyphenyl)pyruvate + L-Glutamate (R00734, EC 2.6.1.1, 2.6.1.57, 2.6.1.9). Catalysed by aspartate aminotransferase: MID13_19625; histidinol-phosphate aminotransferase: hisC; aromatic-amino-acid transaminase: MID13_06150.
(2) 3-(4-Hydroxyphenyl)pyruvate <=> Homogentisate. 3-(4-Hydroxyphenyl)pyruvate + Oxygen <=> Homogentisate + CO2 (R02521, EC 1.13.11.27). Catalysed by 4-hydroxyphenylpyruvate dioxygenase: hppD (MID13_23625).
(3) Homogentisate <=> 4-Maleylacetoacetate. Homogentisate + Oxygen <=> 4-Maleylacetoacetate (R02519, EC 1.13.11.5). Catalysed by homogentisate 1,2-dioxygenase: MID13_23620.
(4) 4-Maleylacetoacetate <=> 4-Fumarylacetoacetate (R03181, EC 5.2.1.2). Catalysed by maleylacetoacetate isomerase: maiA (MID13_23610).
(5) 4-Fumarylacetoacetate <=> Acetoacetate + Fumarate. Acetoacetate + Fumarate <=> 4-Fumarylacetoacetate + H2O (R01364, EC 3.7.1.2). Catalysed by fumarylacetoacetate (FAA) hydrolase: MID13_23615.

Reaction sequence 33:
(1) L-Aspartate <=> Iminoaspartate. L-Aspartate + Oxygen <=> Iminoaspartate + Hydrogen peroxide (R00481, EC 1.4.3.16). Catalysed by L-aspartate oxidase: nadB (MID13_13150).
(2) Iminoaspartate <=> Quinolinate. Quinolinate + 2 H2O + Orthophosphate <=> Iminoaspartate + Glycerone phosphate (R04292, EC 2.5.1.72). Catalysed by quinolinate synthase: nadA (MID13_10005).
(3) Quinolinate <=> Nicotinate D-ribonucleotide. Nicotinate D-ribonucleotide + Diphosphate + CO2 <=> Quinolinate + 5-Phospho-alpha-D-ribose 1-diphosphate (R03348, EC 2.4.2.19). Catalysed by nicotinate-nucleotide pyrophosphorylase (carboxylating): nadC (MID13_12825).
(4) Nicotinate D-ribonucleotide <=> Deamino-NAD+. ATP + Nicotinate D-ribonucleotide <=> Diphosphate + Deamino-NAD+ (R03005, EC 2.7.7.18). Catalysed by nicotinate-nucleotide adenylyltransferase: MID13_17225.
(5) Deamino-NAD+ <=> NAD+. ATP + Deamino-NAD+ + Ammonia <=> AMP + Diphosphate + NAD+ (R00189, EC 6.3.1.5). Catalysed by NAD+ synthase: nadE (MID13_17220).

Reaction sequence 34:
(1) Pantothenate <=> D-4'-Phosphopantothenate. ATP + Pantothenate <=> ADP + D-4'-Phosphopantothenate (R03018, EC 2.7.1.33). Catalysed by type I pantothenate kinase: coaA (MID13_14735).
(2) D-4'-Phosphopantothenate <=> (R)-4'-Phosphopantothenoyl-L-cysteine. CTP + D-4'-Phosphopantothenate + L-Cysteine <=> CMP + Diphosphate + (R)-4'-Phosphopantothenoyl-L-cysteine (R04231, EC 6.3.2.5). Catalysed by phosphopantothenoylcysteine decarboxylase / phosphopantothenate---cysteine ligase: coaBC (MID13_00810).
(3) (R)-4'-Phosphopantothenoyl-L-cysteine <=> Pantetheine 4'-phosphate. (R)-4'-Phosphopantothenoyl-L-cysteine <=> Pantetheine 4'-phosphate + CO2 (R03269, EC 4.1.1.36). Catalysed by phosphopantothenoylcysteine decarboxylase / phosphopantothenate---cysteine ligase: coaBC.
(4) Pantetheine 4'-phosphate <=> Dephospho-CoA. ATP + Pantetheine 4'-phosphate <=> Diphosphate + Dephospho-CoA (R03035, EC 2.7.7.3). Catalysed by pantetheine-phosphate adenylyltransferase: coaD (MID13_00845).
(5) Dephospho-CoA <=> CoA. ATP + Dephospho-CoA <=> ADP + CoA (R00130, EC 2.7.1.24). Catalysed by dephospho-CoA kinase: coaE (MID13_12850).

Reaction sequence 35:
(1) Pimeloyl-[acyl-carrier protein] <=> 8-Amino-7-oxononanoate. Pimeloyl-[acyl-carrier protein] + L-Alanine <=> 8-Amino-7-oxononanoate + Acyl-carrier protein + CO2 (R10124, EC 2.3.1.47). Catalysed by 8-amino-7-oxononanoate synthase: bioF (MID13_05330).
(2) New starting compound: Pimeloyl-CoA <=> 8-Amino-7-oxononanoate. Pimeloyl-CoA + L-Alanine <=> 8-Amino-7-oxononanoate + CoA + CO2 (R03210, EC 2.3.1.47). Catalysed by 8-amino-7-oxononanoate synthase: bioF.
(3) 8-Amino-7-oxononanoate <=> 7,8-Diaminononanoate. S-Adenosyl-L-methionine + 8-Amino-7-oxononanoate <=> S-Adenosyl-4-methylthio-2-oxobutanoate + 7,8-Diaminononanoate (R03231, EC 2.6.1.62). Catalysed by adenosylmethionine---8-amino-7-oxononanoate aminotransferase: bioA (MID13_05320).
(4) 7,8-Diaminononanoate <=> Dethiobiotin. ATP + 7,8-Diaminononanoate + CO2 <=> ADP + Orthophosphate + Dethiobiotin (R03182, EC 6.3.3.3). Catalysed by dethiobiotin synthetase: bioD (MID13_05340).
(5) Dethiobiotin <=> Biotin. Dethiobiotin + Sulfur donor + 2 S-Adenosyl-L-methionine + 2 e- + 2 H+ <=> Biotin + 2 L-Methionine + 2 5'-Deoxyadenosine (R01078, EC 2.8.1.6). Catalysed by biotin synthase: bioB (MID13_05325).

Reaction sequence 36:
(1) GTP <=> (8S)-3',8-Cyclo-7,8-dihydroguanosine 5'-triphosphate. GTP + S-Adenosyl-L-methionine + Reduced acceptor <=> (8S)-3',8-Cyclo-7,8-dihydroguanosine 5'-triphosphate + 5'-Deoxyadenosine + L-Methionine + Acceptor (R09394, EC 4.1.99.22). Catalysed by GTP 3',8-cyclase: moaA (MID13_10675).
(2) (8S)-3',8-Cyclo-7,8-dihydroguanosine 5'-triphosphate <=> Precursor Z. (8S)-3',8-Cyclo-7,8-dihydroguanosine 5'-triphosphate + H2O <=> Precursor Z + Diphosphate (R11372, EC 4.6.1.17). Catalysed by cyclic pyranopterin monophosphate synthase: moaC (MID13_10665).
(3) Precursor Z <=> Molybdopterin. Precursor Z + 2 Thiocarboxy-[sulfur-carrier protein] <=> Molybdopterin + 2 Sulfur-carrier protein (R09395, EC 2.8.1.12). Catalysed by molybdopterin synthase catalytic subunit: moaE (MID13_10655).
(4) Molybdopterin <=> Adenylated molybdopterin. ATP + Molybdopterin <=> Diphosphate + Adenylated molybdopterin (R09726, EC 2.7.7.75). Catalysed by molybdopterin adenylyltransferase: moaB (MID13_10670).
(5) Adenylated molybdopterin <=> Molybdoenzyme molybdenum cofactor. Adenylated molybdopterin + Molybdate <=> Molybdoenzyme molybdenum cofactor + AMP + H2O (R09735, EC 2.10.1.1). Catalysed by molybdopterin molybdotransferase: MID13_08070, moeA (MID13_20760).

Reaction sequence 37:
(1) IMP <=> N6-(1,2-Dicarboxyethyl)-AMP. GTP + IMP + L-Aspartate <=> GDP + Orthophosphate + N6-(1,2-Dicarboxyethyl)-AMP (R01135, EC 6.3.4.4). Catalysed by adenylosuccinate synthase: MID13_01370, MID13_07245.
(2) N6-(1,2-Dicarboxyethyl)-AMP <=> AMP. N6-(1,2-Dicarboxyethyl)-AMP <=> Fumarate + AMP (R01083, EC 4.3.2.2). Catalysed by adenylosuccinate lyase: purB.
(3) AMP <=> ADP. ATP + AMP <=> 2 ADP (R00127, EC 2.7.4.3). Catalysed by adenylate kinase: adk (MID13_11395).
(4) ADP <=> ATP. ATP + NDP <=> ADP + Nucleoside triphosphate (R00331, EC 2.7.4.6). Catalysed by nucleoside-diphosphate kinase: ndk.

Reaction sequence 38:
(1) D-Ribulose 5-phosphate <=> D-Arabinose 5-phosphate. D-Arabinose 5-phosphate <=> D-Ribulose 5-phosphate (R01530, EC 5.3.1.13). Catalysed by arabinose-5-phosphate isomerase: kdsD (MID13_13655).
(2) D-Arabinose 5-phosphate <=> 3-Deoxy-D-manno-octulosonate 8-phosphate. 3-Deoxy-D-manno-octulosonate 8-phosphate + Orthophosphate <=> Phosphoenolpyruvate + D-Arabinose 5-phosphate + H2O (R03254, EC 2.5.1.55). Catalysed by 2-dehydro-3-deoxyphosphooctonate aldolase (KDO 8-P synthase): kdsA (MID13_03715).
(3) 3-Deoxy-D-manno-octulosonate 8-phosphate <=> 3-Deoxy-D-manno-octulosonate. 3-Deoxy-D-manno-octulosonate 8-phosphate + H2O <=> 3-Deoxy-D-manno-octulosonate + Orthophosphate (R03350, EC 3.1.3.45). Catalysed by 3-deoxy-D-manno-octulosonate 8-phosphate phosphatase (KDO 8-P phosphatase): kdsC (MID13_13660).
(4) 3-Deoxy-D-manno-octulosonate <=> CMP-3-deoxy-D-manno-octulosonate. CTP + 3-Deoxy-D-manno-octulosonate <=> Diphosphate + CMP-3-deoxy-D-manno-octulosonate (R03351, EC 2.7.7.38). Catalysed by 3-deoxy-manno-octulosonate cytidylyltransferase (CMP-KDO synthetase): kdsB (MID13_05195).

Reaction sequence 39 (genes listed for only part of it):
(1) L-Histidine <=> Urocanate. L-Histidine <=> Urocanate + Ammonia (R01168, EC 4.3.1.3). Catalysed by histidine ammonia-lyase: MID13_03825, hutH (MID13_09240).
(2) Urocanate <=> 4-Imidazolone-5-propanoate. 4-Imidazolone-5-propanoate <=> Urocanate + H2O (R02914, EC 4.2.1.49). Catalysed by urocanate hydratase: MID13_09235.
(3) 4-Imidazolone-5-propanoate <=> N-Formimino-L-glutamate. 4-Imidazolone-5-propanoate + H2O <=> N-Formimino-L-glutamate (R02288, EC 3.5.2.7). Catalysed by imidazolonepropionase: hutI (MID13_09225).
(4) N-Formimino-L-glutamate <=> N-Formyl-L-glutamate. Reaction R02286.
(5) N-Formyl-L-glutamate <=> L-Glutamate. Reaction R00525.
* Alternative to steps 4-5: N-Formimino-L-glutamate <=> L-Glutamate. N-Formimino-L-glutamate + H2O <=> L-Glutamate + Formamide (R02285, EC 3.5.3.8). Catalysed by formiminoglutamase: hutG (MID13_09230).

Reaction sequence 40:
(1) Sulfate <=> Adenylyl sulfate. ATP + Sulfate <=> Diphosphate + Adenylyl sulfate (R00529, EC 2.7.7.4). Catalysed by sulfate adenylyltransferase subunit 1: cysN (MID13_13825); sulfate adenylyltransferase subunit 2: cysD (MID13_13830).
(2) Adenylyl sulfate <=> 3'-Phosphoadenylyl sulfate. ATP + Adenylyl sulfate <=> ADP + 3'-Phosphoadenylyl sulfate (R00509, EC 2.7.1.25). Catalysed by adenylylsulfate kinase: cysC (MID13_13815).
(3) 3'-Phosphoadenylyl sulfate <=> Sulfite. Thioredoxin + 3'-Phosphoadenylyl sulfate <=> Thioredoxin disulfide + Sulfite + Adenosine 3',5'-bisphosphate (R02021, EC 1.8.4.8). Catalysed by phosphoadenosine phosphosulfate reductase: MID13_01595.
(4) Sulfite <=> Hydrogen sulfide. Hydrogen sulfide + 3 NADP+ + 3 H2O <=> Sulfite + 3 NADPH + 3 H+ (R00858, EC 1.8.1.2). Catalysed by sulfite reductase (NADPH) flavoprotein alpha-component: MID13_01585; sulfite reductase (NADPH) hemoprotein beta-component: cysI (MID13_01590).

Reaction sequence 41:
(1) Glycine + Lipoylprotein <=> [Protein]-S8-aminomethyldihydrolipoyllysine + CO2 (R03425, EC 1.4.4.2). Catalysed by glycine cleavage system P protein (glycine dehydrogenase): gcvP (MID13_19120).
(2) [Protein]-S8-aminomethyldihydrolipoyllysine + Tetrahydrofolate <=> Dihydrolipoylprotein + 5,10-Methylenetetrahydrofolate + Ammonia (R04125, EC 2.1.2.10). Catalysed by glycine cleavage system T protein (aminomethyltransferase): gcvT (MID13_19140).
(3) Dihydrolipoylprotein <=> Lipoylprotein. Dihydrolipoylprotein + NAD+ <=> Lipoylprotein + NADH + H+ (R03815, EC 1.8.1.4). Catalysed by dihydrolipoyl dehydrogenase: lpdA, MID13_14285.
(4) From the substrate of step 2: Glycine + Tetrahydrofolate <=> Ammonia + 5,10-Methylenetetrahydrofolate. Glycine + Tetrahydrofolate + NAD+ <=> 5,10-Methylenetetrahydrofolate + Ammonia + CO2 + NADH + H+ (R01221, EC 1.4.1.27). Catalysed by glycine cleavage system P protein (glycine dehydrogenase): gcvP; dihydrolipoyl dehydrogenase: lpdA, MID13_14285; glycine cleavage system T protein (aminomethyltransferase): gcvT; glycine cleavage system H protein: gcvH (MID13_19125).

Reaction sequence 42:
(1) D-Galactose <=> alpha-D-Galactose (R10619, EC 5.1.3.3). Catalysed by aldose 1-epimerase: galM (MID13_12200), MID13_22245, MID13_22995.
(2) alpha-D-Galactose <=> alpha-D-Galactose 1-phosphate. ATP + alpha-D-Galactose <=> ADP + alpha-D-Galactose 1-phosphate (R01092, EC 2.7.1.6). Catalysed by galactokinase: galK (MID13_12205).
(3) alpha-D-Galactose 1-phosphate + UDP-glucose <=> UDP-alpha-D-galactose + D-Glucose 1-phosphate. UDP-glucose + alpha-D-Galactose 1-phosphate <=> D-Glucose 1-phosphate + UDP-alpha-D-galactose (R00955, EC 2.7.7.12). Catalysed by UDPglucose--hexose-1-phosphate uridylyltransferase: MID13_12210.
(4) UDP-alpha-D-galactose <=> UDP-glucose. UDP-glucose <=> UDP-alpha-D-galactose (R00291, EC 5.1.3.2). Catalysed by UDP-glucose 4-epimerase: galE (MID13_12215), galE (MID13_19460).

Reaction sequence 43:
(1) Nitrate <=> Nitrite. Nitrite + Acceptor + H2O <=> Nitrate + Reduced acceptor (R00798, EC 1.7.99.-). Catalysed by assimilatory nitrate reductase catalytic subunit: MID13_18130; nitrate reductase (cytochrome): napA (MID13_20210). Alternatively: 2 Ferrocytochrome + Nitrate <=> 2 Ferricytochrome + Nitrite + H2O (R03071, EC 1.9.6.1). Catalysed by nitrate reductase (cytochrome): napA.
(2) Nitrite <=> Ammonia. Ammonia + 3 NAD+ + 2 H2O <=> Nitrite + 3 NADH + 3 H+ (R00787, EC 1.7.1.15). Catalysed by nitrite reductase (NADH) large subunit: nirB (MID13_18125), nirB (MID13_19865); nitrite reductase (NADH) small subunit: nirD (MID13_18120), nirD (MID13_19860). Alternatively: Ammonia + 2 H2O + 6 Ferricytochrome c <=> Nitrite + 6 Ferrocytochrome c + 6 H+ (R05712, EC 1.7.2.2). Catalysed by nitrite reductase (cytochrome c-552): nrfA (MID13_09585).

This pathway is Metabolic pathways - Vibrio gigantis.
KEGG pathway vgi01100
